One subsystem of Lactobacillus plantarum EGD-AQ4 (Tjmoutinho/Lactobacillus), a genome-scale metabolic model of Lactiplantibacillus plantarum EGD-AQ4: 15 reactions and 15 genes.
The model file names no subsystems; reactions are grouped by the subsystem or pathway that their identifiers have in BiGG, VMH, KEGG or MetaCyc, so a group may be only a fragment of its pathway.

1. 5-Amino-2-oxopentanoate:2-oxoglutarate aminotransferase, EC 2.6.1.9
   2-Oxoglutarate + L-histidinol-phosphate <=> L-Glutamate + imidazole acetol-phosphate  (cytosol)
   Genes: 1382301_._3_._peg_._2180

2. N-Formimino-L-glutamate formiminohydrolase, EC 3.5.3.8
   L-Glutamate + Formamide => H2O + N-Formimino-L-glutamate  (cytosol)
   Genes: 1382301_._3_._peg_._2049

3. 5-Formiminotetrahydrofolate:L-glutamate N-formiminotransferase, EC 2.1.2.5
   L-Glutamate + 5-Formiminotetrahydrofolate <=> Tetrahydrofolate + N-Formimino-L-glutamate  (cytosol)
   Genes: 1382301_._3_._peg_._274

4. 1-(5-phospho-D-ribosyl)-ATP:diphosphate phospho-alpha-D-ribosyl-transferase, EC 2.4.2.17
   ATP + PRPP => PPi + H+ + Phosphoribosyl-ATP  (cytosol)
   Genes: 1382301_._3_._peg_._2189

5. Phosphoribosyl-ATP pyrophosphohydrolase, EC 3.6.1.31
   H2O + Phosphoribosyl-ATP => PPi + 2 H+ + Phosphoribosyl-AMP  (cytosol)
   Genes: 1382301_._3_._peg_._2181 and 1382301_._3_._peg_._2182

6. 1-(5-phospho-D-ribosyl)-AMP 1,6-hydrolase, EC 3.5.4.19
   H2O + Phosphoribosyl-AMP <=> phosphoribosylformiminoaicar-phosphate  (cytosol)
   Genes: 1382301_._3_._peg_._2181 and 1382301_._3_._peg_._2182

7. N-(5'-Phospho-D-ribosylformimino)-5-amino-1- (5''-phospho-D-ribosyl)-4-imidazolecarboxamide ketol-isomerase, EC 5.3.1.16
   H+ + phosphoribosylformiminoaicar-phosphate <=> phosphoribulosylformimino-AICAR-phosphate  (cytosol)
   Genes: 1382301_._3_._peg_._2184

8. Imidazole-glycerol-3-phosphate synthase, EC 2.4.2.-, 4.1.3.-, 4.3.2.10
   L-Glutamine + phosphoribulosylformimino-AICAR-phosphate => L-Glutamate + 2 H+ + D-erythro-imidazol-glycerol-phosphate + AICAR  (cytosol)
   Genes: 1382301_._3_._peg_._2183

9. D-erythro-1-(Imidazol-4-yl)glycerol 3-phosphate hydro-lyase, EC 4.2.1.19
   D-erythro-imidazol-glycerol-phosphate => H2O + imidazole acetol-phosphate  (cytosol)
   Genes: 1382301_._3_._peg_._2186 or 1382301_._3_._peg_._835

10. L-Histidinol-phosphate phosphohydrolase, EC 3.1.3.15
   H2O + L-histidinol-phosphate => Phosphate + L-Histidinol  (cytosol)
   Genes: 1382301_._3_._peg_._2190

11. L-Histidinol:NAD+ oxidoreductase, EC 1.1.1.23
   NAD + L-Histidinol <=> NADH + H+ + L-Histidinal  (cytosol)
   Genes: 1382301_._3_._peg_._2187 or 1382301_._3_._peg_._2187

12. L-Histidinal:NAD+ oxidoreductase, EC 1.1.1.23
   H2O + NAD + L-Histidinal => NADH + 2 H+ + L-Histidine  (cytosol)
   Genes: 1382301_._3_._peg_._2187 or 1382301_._3_._peg_._2187

13. beta-Alanyl-N(pai)-methyl-L-histidine hydrolase, EC 3.4.13.20, 3.4.13.5
   H2O + Anserine <=> beta-Alanine + 1-Methylhistidine  (cytosol)
   Genes: 1382301_._3_._peg_._1904

14. 4-imidazolone-5-propanoate amidohydrolase, EC 3.5.2.7
   H2O + H+ + 4-Imidazolone-5-propanoate => N-Formimino-L-glutamate  (cytosol)
   Genes: 1382301_._3_._peg_._404

15. N-Formyl-L-aspartate amidohydrolase, EC 3.5.1.15, 3.5.1.8
   H2O + N-Formyl-L-aspartate <=> L-Aspartate + Formate  (cytosol)
   Genes: 1382301_._3_._peg_._1963

Genes: 1382301_._3_._peg_._2180, 1382301_._3_._peg_._2189, 1382301_._3_._peg_._2190, 1382301_._3_._peg_._2187, 1382301_._3_._peg_._2181, 1382301_._3_._peg_._2182, 1382301_._3_._peg_._1904, 1382301_._3_._peg_._2184, 1382301_._3_._peg_._404, 1382301_._3_._peg_._1963, 1382301_._3_._peg_._2183, 1382301_._3_._peg_._2049, 1382301_._3_._peg_._2186, 1382301_._3_._peg_._835, 1382301_._3_._peg_._274

Subsystem: Histidine metabolism